Alternate Carbon Metabolism in Mycoplasma hominis ATCC 23114
Subsystem of EMBL GEMs Mycoplasma hominis ATCC 23114, a genome-scale metabolic model of Mycoplasma hominis ATCC 23114. It holds 14 reactions and 7 genes.
The model file names no subsystems; reactions are grouped by the subsystem or pathway that their identifiers have in BiGG, VMH, KEGG or MetaCyc, so a group may be only a fragment of its pathway.

1. Alcohol dehydrogenase (glycerol) (ALCD19), EC 1.1.1.72
   D-Glyceraldehyde + H+ + NADH <-> Glycerol + NAD+  (cytosol)

2. Arginine deiminase (ARGDr), EC 3.5.3.6
   L-Arginine + H2O -> L-Citrulline + Ammonium  (cytosol)
   Genes: WP_012855346.1

3. Fructose-1-phosphate kinase (FRUK), EC 2.7.1.56
   ATP + D-Fructose 1-phosphate -> ADP + D-Fructose 1,6-bisphosphate + H+  (cytosol)

4. Glycerol-3-phosphate dehydrogenase (NADP) (G3PD2), EC 1.1.1.94
   Glycerol 3-phosphate + NADP+ <-> Dihydroxyacetone phosphate + H+ + NADPH  (cytosol)
   Genes: WP_012855446.1

5. D-galactose 1-phosphatase (GAL1PPpp), EC 3.1.3.94
   Alpha-D-Galactose 1-phosphate + H2O -> D-Galactose + Phosphate  (periplasm)
   Genes: WP_012855782.1

6. Glycine transaminase (GLYTA), EC 2.6.1.44
   L-Glutamate + Glyoxylate -> 2-Oxoglutarate + Glycine  (cytosol)

7. Phosphoglucomutase (PGMT), EC 5.4.2.5
   D-Glucose 1-phosphate <-> D-Glucose 6-phosphate  (cytosol)
   Genes: WP_012855655.1

8. Phosphopentomutase (PPM), EC 5.4.2, 5.4.2.2, 5.4.2.7
   Alpha-D-Ribose 1-phosphate <-> Alpha-D-Ribose 5-phosphate  (cytosol)
   Genes: WP_012855691.1

9. Phosphopentomutase 2 (deoxyribose) (PPM2), EC 5.4.2.7
   2-Deoxy-D-ribose 1-phosphate <-> 2-Deoxy-D-ribose 5-phosphate  (cytosol)
   Genes: WP_012855691.1

10. Deoxyribose-phosphate aldolase (DRPA), EC 4.1.2.4
   2-Deoxy-D-ribose 5-phosphate -> Acetaldehyde + Glyceraldehyde 3-phosphate  (cytosol)
   Genes: WP_012855607.1

11. Ribokinase (RBK), EC 2.7.1.15
   ATP + D-Ribose -> ADP + H+ + Alpha-D-Ribose 5-phosphate  (cytosol)

12. Acetate-CoA ligase (ADP-forming) (ACCOAL), EC 6.2.1.13
   ATP + CoA + Propionate (n-C3:0) -> ADP + Phosphate + Propanoyl-CoA  (cytosol)

13. Phosphate acetyltransferase (PTA2), EC 2.3.1.8
   Phosphate + Propanoyl-CoA -> CoA + Propanoyl phosphate  (cytosol)

14. Propionate kinase (PPAKr), EC 2.7.2.15
   ADP + Propanoyl phosphate <-> ATP + Propionate (n-C3:0)  (cytosol)
   Genes: WP_012855658.1

Genes: WP_012855346.1, WP_012855607.1, WP_012855446.1, WP_012855782.1, WP_012855655.1, WP_012855658.1, WP_012855691.1